# Cardiolipin Biosynthesis CL(i-12:0/i-14:0/i-18:0/a-21:0) (SMP0051929, PW052837)

Organism: Homo sapiens
Category: Disease

## Summary
Cardiolipin (CL) is an important component of the inner mitochondrial membrane where it constitutes about 20% of the total lipid composition. It is essential for the optimal function of numerous enzymes that are involved in mitochondrial energy metabolism. (Wikipedia) Cardiolipin biosynthesis occurs mainly in the mitochondria, but there also exists an alternative synthesis route for CDP-diacylglycerol that takes place in the endoplasmic reticulum. This second route may supplement this pathway. All membrane-localized enzymes are coloured dark green in the image. First, dihydroxyacetone phosphate (or glycerone phosphate) from glycolysis is used by the cytosolic enzyme glycerol-3-phosphate dehydrogenase [NAD(+)] to synthesize sn-glycerol 3-phosphate. Second, the mitochondrial outer membrane enzyme glycerol-3-phosphate acyltransferase esterifies an acyl-group to the sn-1 position of sn-glycerol 3-phosphate to form 1-acyl-sn-glycerol 3-phosphate (lysophosphatidic acid or LPA). Third, the enzyme 1-acyl-sn-glycerol-3-phosphate acyltransferase converts LPA into phosphatidic acid (PA or 1,2-diacyl-sn-glycerol 3-phosphate) by esterifying an acyl-group to the sn-2 position of the glycerol backbone. PA is then transferred to the inner mitochondrial membrane to continue cardiolipin synthesis. Fourth, magnesium-dependent phosphatidate cytidylyltransferase catalyzes the conversion of PA into CDP-diacylglycerol. Fifth, CDP-diacylglycerol--glycerol-3-phosphate 3-phosphatidyltransferase synthesizes phosphatidylglycerophosphate (PGP). Sixth, phosphatidylglycerophosphatase and protein-tyrosine phosphatase dephosphorylates PGP to form phosphatidylglycerol (PG). Last, cardiolipin synthase catalyzes the synthesis of cardiolipin by transferring a phosphatidyl group from a second CDP-diacylglycerol to PG. It requires a divalent metal cation cofactor. Newly synthesized cardiolipins undergo remodeling, a process carried out by the enzyme tafazzin. A mutated tafazzin gene disrupts this post-synthetic remodeling and causes Barth syndrome (BTHS), an X-linked human disease (PMID: 16973164). BTHS patients seem to lack acyl specificity and consequently, many potential cardiolipin species can exist (PMID: 16226238).

## Proteins
Phosphatidate cytidylyltransferase 2 (CDS2, O95674); Cardiolipin synthase (CRLS1, Q9UJA2); CDP-diacylglycerol--glycerol-3-phosphate 3-phosphatidyltransferase, mitochondrial (PGS1, Q32NB8); Glycerol-3-phosphate acyltransferase 1, mitochondrial (GPAM, Q9HCL2); Glycerol-3-phosphate dehydrogenase [NAD(+)], cytoplasmic (GPD1, P21695); Phosphatidylglycerophosphatase and protein-tyrosine phosphatase 1 (PTPMT1, Q8WUK0); 1-acyl-sn-glycerol-3-phosphate acyltransferase epsilon (AGPAT5, Q9NUQ2)

## Metabolites
CDP-DG(i-12:0/i-14:0); CDP-DG(i-18:0/a-21:0); CL(i-12:0/i-14:0/i-18:0/a-21:0); Coenzyme A; Cytidine monophosphate; Cytidine triphosphate; Dihydroxyacetone phosphate; Glycerol 3-phosphate; Hydrogen Ion; Isododecanoyl-CoA; Isotetradecanoyl-CoA; LPA(i-12:0/0:0); NAD; NADH; PA(i-12:0/i-14:0); PG(i-12:0/i-14:0); PGP(i-12:0/i-14:0); Phosphate; Pyrophosphate; Water

## Reactions
1. NADH + Dihydroxyacetone phosphate + Hydrogen Ion => NAD + Glycerol 3-phosphate; catalysed by Glycerol-3-phosphate dehydrogenase [NAD(+)], cytoplasmic (GPD1)
2. Isododecanoyl-CoA + Glycerol 3-phosphate => Coenzyme A + LPA(i-12:0/0:0); catalysed by Glycerol-3-phosphate acyltransferase 1, mitochondrial (GPAM)
3. LPA(i-12:0/0:0) + Isotetradecanoyl-CoA => Coenzyme A + PA(i-12:0/i-14:0); catalysed by 1-acyl-sn-glycerol-3-phosphate acyltransferase epsilon (AGPAT5)
4. PA(i-12:0/i-14:0) + Cytidine triphosphate => Pyrophosphate + CDP-DG(i-12:0/i-14:0); catalysed by Phosphatidate cytidylyltransferase 2 (CDS2); EC 2.7.7.41
5. Glycerol 3-phosphate + CDP-DG(i-12:0/i-14:0) => Cytidine monophosphate + PGP(i-12:0/i-14:0); catalysed by CDP-diacylglycerol--glycerol-3-phosphate 3-phosphatidyltransferase, mitochondrial (PGS1); EC 2.7.8.5
6. PGP(i-12:0/i-14:0) + Water => PG(i-12:0/i-14:0) + Phosphate; catalysed by Phosphatidylglycerophosphatase and protein-tyrosine phosphatase 1 (PTPMT1)
7. CDP-DG(i-18:0/a-21:0) + PG(i-12:0/i-14:0) => Cytidine monophosphate + CL(i-12:0/i-14:0/i-18:0/a-21:0); catalysed by Cardiolipin synthase (CRLS1)

## Linked pathways
Glycolysis via Dihydroxyacetone phosphate

## References
PMID 16678169, PMID 21173190, PMID 22409430, PMID 18238778, PMID 16460752, PMID 24549054, PMID 7772607, PMID 14702039, PMID 17974005